TCA cycle IV (2-oxoglutarate decarboxylase) in an organism or community that the file does not name
Subsystem of BU (cumbof/muODE), a genome-scale metabolic model of an organism or community that the file does not name. It holds 26 reactions and 6 genes.

reaction | equation | compartment | EC | gene rule | PMID
(S)-malate:NAD+ oxidoreductase | NAD + L-Malate <=> H+ + NADH + Oxaloacetate | cytosol | 1.1.1.37 | CP102263_1_258 | -
acetyl-CoA:oxaloacetate C-acetyltransferase (thioester-hydrolysing) | H2O + Acetyl-CoA + Oxaloacetate => H+ + CoA + Citrate | cytosol | 2.3.3.3, 2.3.3.16, 2.3.3.1 | - | -
citrate hydroxymutase | Citrate <=> Isocitrate | cytosol | 4.2.1.3 | CP102263_1_3742 | -
Isocitrate:NADP+ oxidoreductase (decarboxylating) | NADP + Isocitrate => CO2 + NADPH + 2-Oxoglutarate | cytosol | 1.1.1.42 | CP102263_1_3741 | -
menaquinone biosynthesis protein-related | H+ + 2-Oxoglutarate + Isochorismate => CO2 + Pyruvate + SHCHC | cytosol | 2.2.1.9 | - | -
Isocitrate:NADP+ oxidoreductase (decarboxylating) | NADP + Isocitrate <=> H+ + NADPH + Oxalosuccinate | cytosol | 1.1.1.42 | CP102263_1_3741 | -
oxalosuccinate carboxy-lyase (2-oxoglutarate-forming) | H+ + Oxalosuccinate => CO2 + 2-Oxoglutarate | cytosol | 1.1.1.42 | CP102263_1_3741 | -
Isocitrate:NADP+ oxidoreductase | NADP + D-threo-Isocitric acid <=> H+ + NADPH + Oxalosuccinate | cytosol | 1.1.1.42 | CP102263_1_3741 | -
Isocitrate:NADP+ oxidoreductase | NADP + D-erythro-Isocitric acid <=> H+ + NADPH + Oxalosuccinate | cytosol | 1.1.1.42 | CP102263_1_3741 | -
isocitrate hydro-lyase (cis-aconitate-forming) | Isocitrate <=> H2O + cis-Aconitate | cytosol | 4.2.1.3 | CP102263_1_3742 | -
citrate hydro-lyase (cis-aconitate-forming) | Citrate <=> H2O + cis-Aconitate | cytosol | 4.2.1.3 | CP102263_1_3742 | -
isocitrate hydro-lyase (cis-aconitate-forming) | D-threo-Isocitric acid <=> H2O + cis-Aconitate | cytosol | 4.2.1.3 | CP102263_1_3742 | -
isocitrate hydro-lyase (cis-aconitate-forming) | D-erythro-Isocitric acid <=> H2O + cis-Aconitate | cytosol | 4.2.1.3 | CP102263_1_3742 | -
citrate hydroxymutase | Citrate <=> D-threo-Isocitric acid | cytosol | 4.2.1.3 | CP102263_1_3742 | -
Isocitrate:NADP+ oxidoreductase (decarboxylating) | NADP + D-threo-Isocitric acid => CO2 + NADPH + 2-Oxoglutarate | cytosol | 1.1.1.42 | CP102263_1_3741 | -
citrate hydroxymutase | Citrate <=> D-erythro-Isocitric acid | cytosol | 4.2.1.3 | CP102263_1_3742 | -
Isocitrate:NADP+ oxidoreductase (decarboxylating) | NADP + D-erythro-Isocitric acid => CO2 + NADPH + 2-Oxoglutarate | cytosol | 1.1.1.42 | CP102263_1_3741 | -
(S)-malate hydro-lyase (fumarate-forming) | L-Malate <=> H2O + Fumarate | cytosol | 4.2.1.2 | CP102263_1_1437 | -
fumarate reductase | Fumarate + Menaquinol 8 => Succinate + Menaquinone 8 | cytosol | 1.3.5.1 | CP102263_1_833 or CP102263_1_940 | -
fumarate reductase complex (i.e. FRD, involved in anaerobic respiration, repressed in aerobic respiration) | Succinate + Ubiquinone-8 => Fumarate + Ubiquinol-8 | cytosol | 1.3.5.1 | CP102263_1_833 or CP102263_1_940 | -
fumarate reductase | Fumarate + 2-Demethylmenaquinol 8 => Succinate + 2-Demethylmenaquinone 8 | cytosol | 1.3.5.1 | CP102263_1_833 or CP102263_1_940 | -
Succinic dehydrogenase | Succinate + Ubiquinone-6 => Fumarate + Ubiquinol-6 | cytosol | 1.3.5.1 | CP102263_1_833 or CP102263_1_940 | -
fumarate reductase | Fumarate + Menaquinol6 => Succinate + Menaquinone6 | cytosol | 1.3.5.1 | CP102263_1_833 or CP102263_1_940 | -
succinate dehydrogenase (menaquinol 7:0 proton) | Fumarate [cytosol] + mql7 [extracellular space] <=> Succinate [cytosol] + Menaquinone 7 [extracellular space] | several | 1.3.5.1 | CP102263_1_833 or CP102263_1_940 | -
succinate dehydrogenase (methylmenaquinol 7: 0proton) | Fumarate [cytosol] + methymenaquinol 7 [extracellular space] => Succinate [cytosol] + methylmenaquinone 7 [extracellular space] | several | 1.3.5.1 | CP102263_1_833 or CP102263_1_940 | -
3-(3,5-Diiodo-4-hydroxyphenyl)lactate:NAD+ oxidoreductase | NAD + 3-(3,5-Diiodo-4-hydroxyphenyl)lactate <=> H+ + NADH + 3,5-Diiodo-4-hydroxyphenylpyruvate | cytosol | 1.1.1.37 | CP102263_1_258 | -